Path2Models BMID000000142000: Biosynthesis of unsaturated fatty acids
Organism: Lactobacillus ruminis (strain ATCC 27782 / RF3)
7 reactions and 6 genes.
The model assigns no subsystems; reactions are grouped by the KEGG pathway of their KEGG reaction, so a group may be only a fragment of its pathway. Arrows are two-way because the pipeline did not curate directions.

1. R07765, EC 1.3.1.93
   H(+) + NADH(2-) + (2E)-Octadecenoyl-[acp] <-> Octadecanoyl-[acyl-carrier protein] + NAD(+)  (intracellular)
   Genes: fabI [LRC_14050]

2. R07764, EC 4.2.1.134
   H2O + (2E)-Octadecenoyl-[acp] <-> 3-Hydroxyoctadecanoyl-[acp]  (intracellular)
   Genes: fabZ [LRC_14090] or fabZ [LRC_14180]

3. R07763, EC 1.1.1.100
   H(+) + 3-Oxostearoyl-[acp] + NADPH <-> 3-Hydroxyoctadecanoyl-[acp] + NADP(+)  (intracellular)
   Genes: LRC_RS00850 [LRC_01610] or ymfI [LRC_07830] or fabG [LRC_14120]

4. R07759, EC 1.1.1.-, 1.1.1.211, 1.1.1.330
   H(+) + 3-oxooctadecanoyl-CoA(4-) + NADPH <-> 3-hydroxyoctadecanoyl-CoA(4-) + NADP(+)  (intracellular)
   Genes: LRC_RS00850 [LRC_01610] or ymfI [LRC_07830] or fabG [LRC_14120]

5. R07762, EC 2.3.1.179, 2.3.1.199, 2.3.1.41
   CO(2) + 3-Oxostearoyl-[acp] + holo-[acyl-carrier protein] <-> carboxyacetyl-[acyl-carrier protein] + palmitoyl-[acyl-carrier protein]  (intracellular)
   Genes: fabF [LRC_14110]

6. Stearoyl-CoA hydrolase, EC 3.1.2.2, 3.1.2.20
   H2O + stearoyl-CoA(4-) <-> H(+) + CoA + stearate  (intracellular)

7. Palmitoyl-CoA hydrolase, EC 3.1.2.2, 3.1.2.22
   H2O + palmitoyl-CoA <-> H(+) + palmitate + CoA  (intracellular)

Genes: fabI, fabZ, fabF, LRC_RS00850, ymfI, fabG